One subsystem of GCA_025148125.1 (dienerlab/2026_strain_course), a genome-scale metabolic model of an organism or community that the file does not name: 4 reactions and 3 genes.

reaction | equation | compartment | EC | gene rule | PMID
N-Acetyl-D-glucosamine-6-phosphate amidohydrolase | H2O + N-Acetyl-D-glucosamine 6-phosphate → Acetate + D-Glucosamine phosphate | cytosol | 3.5.1.25 | CP102267_1_198 or CP102267_1_4168 | -
N-Acetyl-D-galactosamine 6-phosphate amidohydrolase | H2O + N-Acetyl-D-galactosamine 6-phosphate ⇌ Acetate + D-Galactosamine 6-phosphate | cytosol | 3.5.1.25 | CP102267_1_198 or CP102267_1_4168 | -
D-glucosamine-6-phosphate aminohydrolase (ketol isomerizing) | H2O + D-Glucosamine phosphate → NH3 + D-fructose-6-phosphate | cytosol | 3.5.99.6 | CP102267_1_197 | -
D-glucosamine-6-phosphate aminohydrolase (ketol isomerizing) | H2O + D-Glucosamine phosphate → NH3 + 6-O-phosphonato-beta-D-fructofuranose | cytosol | 3.5.99.6 | CP102267_1_197 | -

Subsystem: N-acetylglucosamine degradation I